# Purine metabolism - Francisella tularensis subsp. holarctica OSU18
KEGG pathway fth00230
Organism: Francisella tularensis subsp. holarctica OSU18 (Prokaryotes > Bacteria > other Gammaproteobacteria > Francisella)
Projected from a reference pathway through KEGG orthologs, so not all of it need apply to this organism.
Class: Metabolism > Nucleotide metabolism

[De novo purine biosynthesis, PRPP + glutamine => IMP (module M00048, complete in this genome)]
1. 5-Phospho-alpha-D-ribose 1-diphosphate + L-Glutamine => 5-Phosphoribosylamine. 5-Phosphoribosylamine + Diphosphate + L-Glutamate <=> L-Glutamine + 5-Phospho-alpha-D-ribose 1-diphosphate + H2O (R01072, EC 2.4.2.14). Catalysed by amidophosphoribosyltransferase: purF (FTH_1790).
2. 5-Phosphoribosylamine => 5'-Phosphoribosylglycinamide. ATP + 5-Phosphoribosylamine + Glycine <=> ADP + Orthophosphate + 5'-Phosphoribosylglycinamide (R04144, EC 6.3.4.13). Catalysed by fusion protein PurCD: purC_purD (FTH_0388).
3. 5'-Phosphoribosylglycinamide => 5'-Phosphoribosyl-N-formylglycinamide. 10-Formyltetrahydrofolate + 5'-Phosphoribosylglycinamide <=> Tetrahydrofolate + 5'-Phosphoribosyl-N-formylglycinamide (R04325, EC 2.1.2.2). Catalysed by phosphoribosylglycinamide formyltransferase 1: purN (FTH_0389). Alternatively: Formate + ATP + 5'-Phosphoribosylglycinamide <=> ADP + Orthophosphate + 5'-Phosphoribosyl-N-formylglycinamide (R06974, EC 6.3.1.21). Catalysed by phosphoribosylglycinamide formyltransferase 2: purT (FTH_0087).
4. 5'-Phosphoribosyl-N-formylglycinamide => 2-(Formamido)-N1-(5'-phosphoribosyl)acetamidine. ATP + 5'-Phosphoribosyl-N-formylglycinamide + L-Glutamine + H2O <=> ADP + Orthophosphate + 2-(Formamido)-N1-(5'-phosphoribosyl)acetamidine + L-Glutamate (R04463, EC 6.3.5.3). Catalysed by phosphoribosylformylglycinamidine synthase: purL (FTH_1789).
5. 2-(Formamido)-N1-(5'-phosphoribosyl)acetamidine => Aminoimidazole ribotide. ATP + 2-(Formamido)-N1-(5'-phosphoribosyl)acetamidine <=> ADP + Orthophosphate + Aminoimidazole ribotide (R04208, EC 6.3.3.1). Catalysed by phosphoribosylformylglycinamidine cyclo-ligase: purM (FTH_0387).
6. Aminoimidazole ribotide => 5-Carboxyamino-1-(5-phospho-D-ribosyl)imidazole. ATP + Aminoimidazole ribotide + HCO3- <=> ADP + Orthophosphate + 5-Carboxyamino-1-(5-phospho-D-ribosyl)imidazole (R07404, EC 6.3.4.18). Catalysed by 5-(carboxyamino)imidazole ribonucleotide synthase: purK (FTH_0391).
7. 5-Carboxyamino-1-(5-phospho-D-ribosyl)imidazole <=> 1-(5-Phospho-D-ribosyl)-5-amino-4-imidazolecarboxylate (R07405, EC 5.4.99.18). Catalysed by 5-(carboxyamino)imidazole ribonucleotide mutase: purE (FTH_0390).
8. 1-(5-Phospho-D-ribosyl)-5-amino-4-imidazolecarboxylate <=> 1-(5'-Phosphoribosyl)-5-amino-4-(N-succinocarboxamide)-imidazole. ATP + 1-(5-Phospho-D-ribosyl)-5-amino-4-imidazolecarboxylate + L-Aspartate <=> ADP + Orthophosphate + 1-(5'-Phosphoribosyl)-5-amino-4-(N-succinocarboxamide)-imidazole (R04591, EC 6.3.2.6). Catalysed by fusion protein PurCD: purC_purD.
9. 1-(5'-Phosphoribosyl)-5-amino-4-(N-succinocarboxamide)-imidazole <=> 1-(5'-Phosphoribosyl)-5-amino-4-imidazolecarboxamide. 1-(5'-Phosphoribosyl)-5-amino-4-(N-succinocarboxamide)-imidazole <=> Fumarate + 1-(5'-Phosphoribosyl)-5-amino-4-imidazolecarboxamide (R04559, EC 4.3.2.2). Catalysed by adenylosuccinate lyase: purB (FTH_1782).
10. 1-(5'-Phosphoribosyl)-5-amino-4-imidazolecarboxamide => 1-(5'-Phosphoribosyl)-5-formamido-4-imidazolecarboxamide. 10-Formyltetrahydrofolate + 1-(5'-Phosphoribosyl)-5-amino-4-imidazolecarboxamide <=> Tetrahydrofolate + 1-(5'-Phosphoribosyl)-5-formamido-4-imidazolecarboxamide (R04560, EC 2.1.2.3). Catalysed by phosphoribosylaminoimidazolecarboxamide formyltransferase / IMP cyclohydrolase: purH (FTH_1849).
11. 1-(5'-Phosphoribosyl)-5-formamido-4-imidazolecarboxamide <=> IMP. IMP + H2O <=> 1-(5'-Phosphoribosyl)-5-formamido-4-imidazolecarboxamide (R01127, EC 3.5.4.10). Catalysed by phosphoribosylaminoimidazolecarboxamide formyltransferase / IMP cyclohydrolase: purH.

[Guanine ribonucleotide biosynthesis, IMP => GDP,GTP (module M00050, complete in this genome)]
1. IMP => Xanthosine 5'-phosphate. IMP + NAD+ + H2O <=> Xanthosine 5'-phosphate + NADH + H+ (R01130, EC 1.1.1.205). Catalysed by IMP dehydrogenase: guaB (FTH_1432).
2. Xanthosine 5'-phosphate => GMP. ATP + Xanthosine 5'-phosphate + Ammonia <=> AMP + Diphosphate + GMP (R01230, EC 6.3.5.2). Catalysed by GMP synthase (glutamine-hydrolysing): guaA2 (FTH_1046). Alternatively: ATP + Xanthosine 5'-phosphate + L-Glutamine + H2O <=> AMP + Diphosphate + GMP + L-Glutamate (R01231, EC 6.3.5.2). Catalysed by GMP synthase (glutamine-hydrolysing): guaA2.
3. GMP <=> GDP. ATP + GMP <=> ADP + GDP (R00332, EC 2.7.4.8). Catalysed by guanylate kinase: gmk (FTH_1353).
4. GDP <=> GTP. ATP + GDP <=> ADP + GTP (R00330, EC 2.7.4.6). Catalysed by nucleoside-diphosphate kinase: ndk (FTH_1282).

[Adenine ribonucleotide biosynthesis, IMP => ADP,ATP (module M00049, complete in this genome)]
1. IMP => N6-(1,2-Dicarboxyethyl)-AMP. GTP + IMP + L-Aspartate <=> GDP + Orthophosphate + N6-(1,2-Dicarboxyethyl)-AMP (R01135, EC 6.3.4.4). Catalysed by adenylosuccinate synthase: purA (FTH_1850).
2. N6-(1,2-Dicarboxyethyl)-AMP => AMP. N6-(1,2-Dicarboxyethyl)-AMP <=> Fumarate + AMP (R01083, EC 4.3.2.2). Catalysed by adenylosuccinate lyase: purB.
3. AMP <=> ADP. ATP + AMP <=> 2 ADP (R00127, EC 2.7.4.3). Catalysed by adenylate kinase: adk (FTH_0788).
4. ADP <=> ATP. ATP + NDP <=> ADP + Nucleoside triphosphate (R00331, EC 2.7.4.6). Catalysed by nucleoside-diphosphate kinase: ndk.

[Deoxyribonucleotide biosynthesis, ADP/GDP/CDP/UDP => dATP/dGTP/dCTP/dUTP (module M00053, complete in this genome)]
1. ADP => dADP. dADP + Thioredoxin disulfide + H2O <=> Thioredoxin + ADP (R02017, EC 1.17.4.1). Catalysed by ribonucleoside-diphosphate reductase alpha chain: nrdA (FTH_0965); ribonucleoside-diphosphate reductase beta chain: FTH_0963.
2. dADP <=> dATP. ATP + dADP <=> ADP + dATP (R01137, EC 2.7.4.6). Catalysed by nucleoside-diphosphate kinase: ndk.
3. New starting compound: GDP => dGDP. dGDP + Thioredoxin disulfide + H2O <=> GDP + Thioredoxin (R02019, EC 1.17.4.1). Catalysed by ribonucleoside-diphosphate reductase alpha chain: nrdA; ribonucleoside-diphosphate reductase beta chain: FTH_0963.
4. dGDP <=> dGTP. ATP + dGDP <=> ADP + dGTP (R01857, EC 2.7.4.6). Catalysed by nucleoside-diphosphate kinase: ndk.
5. New starting compound: CDP => dCDP. dCDP + Thioredoxin disulfide + H2O <=> Thioredoxin + CDP (R02024, EC 1.17.4.1). Catalysed by ribonucleoside-diphosphate reductase alpha chain: nrdA; ribonucleoside-diphosphate reductase beta chain: FTH_0963.
6. dCDP => dCTP. ATP + dCDP <=> ADP + dCTP (R02326, EC 2.7.4.6). Catalysed by nucleoside-diphosphate kinase: ndk.
7. New starting compound: UDP => dUDP. dUDP + Thioredoxin disulfide + H2O <=> Thioredoxin + UDP (R02018, EC 1.17.4.1). Catalysed by ribonucleoside-diphosphate reductase alpha chain: nrdA; ribonucleoside-diphosphate reductase beta chain: FTH_0963.
8. dUDP => dUTP. ATP + dUDP <=> ADP + dUTP (R02331, EC 2.7.4.6). Catalysed by nucleoside-diphosphate kinase: ndk.

[Further reactions]
- Adenosine => Inosine. Adenosine + H2O <=> Inosine + Ammonia (R01560, EC 3.5.4.4). Catalysed by purine-nucleoside/S-methyl-5'-thioadenosine phosphorylase / adenosine deaminase: FTH_0862.
- Inosine <=> Hypoxanthine. Inosine + Orthophosphate <=> Hypoxanthine + alpha-D-Ribose 1-phosphate (R01863, EC 2.4.2.1). Catalysed by purine-nucleoside phosphorylase: deoD (FTH_1421); purine-nucleoside/S-methyl-5'-thioadenosine phosphorylase / adenosine deaminase: FTH_0862.
- Guanosine <=> Guanine. Guanosine + Orthophosphate <=> Guanine + alpha-D-Ribose 1-phosphate (R02147, EC 2.4.2.1). Catalysed by purine-nucleoside phosphorylase: deoD; purine-nucleoside/S-methyl-5'-thioadenosine phosphorylase / adenosine deaminase: FTH_0862.
- D-Ribose 5-phosphate => 5-Phospho-alpha-D-ribose 1-diphosphate. ATP + D-Ribose 5-phosphate <=> AMP + 5-Phospho-alpha-D-ribose 1-diphosphate (R01049, EC 2.7.6.1). Catalysed by ribose-phosphate pyrophosphokinase: prsA (FTH_0927).
- 1-(5'-Phosphoribosyl)-5-amino-4-imidazolecarboxamide <=> 5-Amino-4-imidazolecarboxyamide. 1-(5'-Phosphoribosyl)-5-amino-4-imidazolecarboxamide + Diphosphate <=> 5-Amino-4-imidazolecarboxyamide + 5-Phospho-alpha-D-ribose 1-diphosphate (R04378, EC 2.4.2.7). Catalysed by adenine phosphoribosyltransferase: apt (FTH_1718).
- Hypoxanthine => IMP. IMP + Diphosphate <=> Hypoxanthine + 5-Phospho-alpha-D-ribose 1-diphosphate (R01132, EC 2.4.2.8). Catalysed by hypoxanthine phosphoribosyltransferase: hpt (FTH_1851).
- Adenine <=> Deoxyadenosine. Deoxyadenosine + Orthophosphate <=> Adenine + 2-Deoxy-D-ribose 1-phosphate (R02557, EC 2.4.2.1). Catalysed by purine-nucleoside phosphorylase: deoD.
- dAMP <=> dADP. ATP + dAMP <=> ADP + dADP (R01547, EC 2.7.4.3). Catalysed by adenylate kinase: adk.
- Deoxyinosine <=> Hypoxanthine. Deoxyinosine + Orthophosphate <=> Hypoxanthine + 2-Deoxy-D-ribose 1-phosphate (R02748, EC 2.4.2.1). Catalysed by purine-nucleoside phosphorylase: deoD.
- AMP <=> Adenine. AMP + Diphosphate <=> Adenine + 5-Phospho-alpha-D-ribose 1-diphosphate (R00190, EC 2.4.2.7). Catalysed by adenine phosphoribosyltransferase: apt.
- Adenosine <=> Adenine. Adenosine + Orthophosphate <=> Adenine + alpha-D-Ribose 1-phosphate (R01561, EC 2.4.2.1). Catalysed by purine-nucleoside phosphorylase: deoD; purine-nucleoside/S-methyl-5'-thioadenosine phosphorylase / adenosine deaminase: FTH_0862.
- Xanthine => Xanthosine 5'-phosphate. Xanthosine 5'-phosphate + Diphosphate <=> Xanthine + 5-Phospho-alpha-D-ribose 1-diphosphate (R02142, EC 2.4.2.8). Catalysed by hypoxanthine phosphoribosyltransferase: hpt.
- Xanthosine <=> Xanthine. Xanthosine + Orthophosphate <=> Xanthine + alpha-D-Ribose 1-phosphate (R02297, EC 2.4.2.1). Catalysed by purine-nucleoside phosphorylase: deoD.
- P1,P4-Bis(5'-adenosyl)tetraphosphate => ADP. P1,P4-Bis(5'-adenosyl)tetraphosphate + H2O <=> 2 ADP (R00125, EC 3.6.1.41). Catalysed by bis(5'-nucleosyl)-tetraphosphatase (symmetrical): apaH (FTH_1540).
- Guanine => GMP. GMP + Diphosphate <=> Guanine + 5-Phospho-alpha-D-ribose 1-diphosphate (R01229, EC 2.4.2.8). Catalysed by hypoxanthine phosphoribosyltransferase: hpt.
- dGTP => dGMP. dGTP + H2O <=> dGMP + Diphosphate (R01855, EC 3.6.1.-). Catalysed by XTP/dITP diphosphohydrolase: FTH_0550.
- dGMP <=> dGDP. ATP + dGMP <=> ADP + dGDP (R02090, EC 2.7.4.8). Catalysed by guanylate kinase: gmk.
- N6-Succino-2-amino-2'-deoxyadenylate => dZMP. N6-Succino-2-amino-2'-deoxyadenylate <=> dZMP + Fumarate (R12851, EC 4.3.2.2). Catalysed by adenylosuccinate lyase: purB.
- dZMP => dZDP. dZMP + ATP <=> dZDP + ADP (R12852, EC 2.7.4.8). Catalysed by guanylate kinase: gmk.
- dZDP => dZTP. dZDP + ATP <=> dZTP + ADP (R12853, EC 2.7.4.6). Catalysed by nucleoside-diphosphate kinase: ndk.
- Deoxyguanosine <=> Guanine. Deoxyguanosine + Orthophosphate <=> Guanine + 2-Deoxy-D-ribose 1-phosphate (R01969, EC 2.4.2.1). Catalysed by purine-nucleoside phosphorylase: deoD.
- dGTP => Deoxyguanosine. dGTP + H2O <=> Deoxyguanosine + Triphosphate (R01856, EC 3.1.5.1). Catalysed by dGTPase: dgt (FTH_1457).
- GTP => Guanosine 3'-diphosphate 5'-triphosphate. ATP + GTP <=> AMP + Guanosine 3'-diphosphate 5'-triphosphate (R00429, EC 2.7.6.5). Catalysed by GTP pyrophosphokinase: spoT1 (FTH_0284); GTP diphosphokinase / guanosine-3',5'-bis(diphosphate) 3'-diphosphatase: spoT2 (FTH_1376).
- Guanosine 3'-diphosphate 5'-triphosphate <=> Guanosine 3',5'-bis(diphosphate). Guanosine 3'-diphosphate 5'-triphosphate + H2O <=> Guanosine 3',5'-bis(diphosphate) + Orthophosphate (R03409, EC 3.6.1.11, 3.6.1.40). Catalysed by exopolyphosphatase / guanosine-5'-triphosphate,3'-diphosphate pyrophosphatase: ppx (FTH_0613).
- Guanosine 3',5'-bis(diphosphate) <=> GDP. Guanosine 3',5'-bis(diphosphate) + H2O <=> GDP + Diphosphate (R00336, EC 3.1.7.2). Catalysed by GTP diphosphokinase / guanosine-3',5'-bis(diphosphate) 3'-diphosphatase: spoT2.
- IDP <=> ITP. ATP + IDP <=> ADP + ITP (R00722, EC 2.7.4.6). Catalysed by nucleoside-diphosphate kinase: ndk.
- ITP => IMP. ITP + H2O <=> IMP + Diphosphate (R00720, EC 3.6.1.66). Catalysed by XTP/dITP diphosphohydrolase: FTH_0550.
- alpha-D-Ribose 1-phosphate <=> D-Ribose 5-phosphate (R01057, EC 5.4.2.2, 5.4.2.7). Catalysed by phosphoglucomutase: pgm (FTH_0482); phosphopentomutase: deoB (FTH_1605).
- XTP => Xanthosine 5'-phosphate. XTP + H2O <=> Xanthosine 5'-phosphate + Diphosphate (R02720, EC 3.6.1.66). Catalysed by XTP/dITP diphosphohydrolase: FTH_0550.
- dIDP <=> dITP. ATP + dIDP <=> ADP + dITP (R03530, EC 2.7.4.6). Catalysed by nucleoside-diphosphate kinase: ndk.
- dITP => 2'-Deoxyinosine 5'-phosphate. dITP + H2O <=> 2'-Deoxyinosine 5'-phosphate + Diphosphate (R03531, EC 3.6.1.66). Catalysed by XTP/dITP diphosphohydrolase: FTH_0550.

[Modules complete in this genome]
- De novo purine biosynthesis, PRPP + glutamine => IMP (M00048)
- Adenine ribonucleotide biosynthesis, IMP => ADP,ATP (M00049)
- Guanine ribonucleotide biosynthesis, IMP => GDP,GTP (M00050)
- Deoxyribonucleotide biosynthesis, ADP/GDP/CDP/UDP => dATP/dGTP/dCTP/dUTP (M00053)
- PRPP biosynthesis, ribose-5P => PRPP (M00005)
